One subsystem of AGORA2 Bacteroides vulgatus dnLKV7, a genome-scale metabolic model of Bacteroides vulgatus dnLKV7, version 2.01: 44 reactions and 31 genes.

1. R07384
   CMP + 2 proton + Plasmenylethanolamine <-> 1-Alkenyl-2-acylglycerol + CDP-ethanolamine(1-)  (cytosol)
   Genes: C800_RS13685 or WP_005845319.1
   MetaNetX MNXR17268

2. Ethanolamine ammonia-lyase, EC 4.3.1.7
   Ethanolamine -> Acetaldehyde + Ammonium  (cytosol)
   Genes: C800_RS14560 or WP_005839180.1
   Rhea 15316; KEGG R00749; MetaNetX MNXR97968

3. Ethanolamine phosphorylase, EC 4.99.1.-
   Ethanolamine + hydrogenphosphate -> (2-Aminoethyl)phosphonate + Hydrogen peroxide  (cytosol)
   Genes: C800_RS04430
   MetaNetX MNXR15609

4. glucosamine-1-phosphate N-acetyltransferase, EC 2.3.1.157
   Acetyl-CoA + D-Glucosamine 1-phosphate -> N-Acetyl-D-glucosamine 1-phosphate + Coenzyme A + proton  (cytosol)
   Genes: 1235786.3.1474_5_4.peg
   MetaNetX MNXR2417

5. glutamine synthetase (uaaAgld), EC 6.3.1.2
   ATP + Ammonium + Undecaprenyl-diphospho-N-acetylmuramoyl-(N-acetylglucosamine)-L-alanyl-D-glutamyl-L-lysyl-D-alanyl-D-alanine -> ADP + proton + hydrogenphosphate + Undecaprenyl-diphospho-N-acetylmuramoyl-(N-acetylglucosamine)-L-alanyl-D-glutaminyl-L-lysyl-D-alanyl-D-alanine  (cytosol)
   Genes: C800_RS13360
   MetaNetX MNXR83019

6. phosphoglucosamine mutase, EC 5.4.2.10
   D-Glucosamine 1-phosphate <-> D-Glucosamine 6-phosphate  (cytosol)
   Genes: 1235786.3.1779_3.peg
   MetaNetX MNXR4183

7. Polyglycerol-phosphate alpha-glucosyltransferase
   Prenol-45n teichoic acid + 45 UDPglucose <-> 45 proton + Prenol-45n teichoic acid-glucose substituted + 45 UDP  (cytosol)
   Genes: C800_RS11425
   MetaNetX MNXR80491

8. DTDP-4-Dehydrorhamnose 3, 5-Epimerase, EC 5.1.3.13
   dTDP-4-dehydro-6-deoxy-alpha-D-glucose(2-) -> dTDP-4-dehydro-6-deoxy-L-mannose(2-)  (cytosol)
   Genes: C800_RS11530 or WP_005843153.1 or C800_RS17275 or WP_016270228.1
   MetaNetX MNXR74752

9. Myristoyl-lipoteichoic acid synthesis n=24 linked glucose substituted
   Myristoyllipoteichoic acid (n=24), linked, unsubstituted + 24 UDPglucose <-> 24 proton + Myristoyllipoteichoic acid (n=24), linked, glucose substituted + 24 UDP  (cytosol)
   Genes: C800_RS11425
   MetaNetX MNXR80535

10. Palmitoyl-lipoteichoic acid synthesis n=24 linked glucose substituted
   Palmitoyllipoteichoic acid (n=24), linked, unsubstituted + 24 UDPglucose <-> 24 proton + Palmitoyllipoteichoic acid (n=24), linked, glucose substituted + 24 UDP  (cytosol)
   Genes: C800_RS11425
   MetaNetX MNXR80534

11. Stearoyl-lipoteichoic acsd synthesis n=24 linked glucose substituted
   Stearoyllipoteichoic acid (n=24), linked, unsubstituted + 24 UDPglucose <-> 24 proton + Stearoyllipoteichoic acid (n=24), linked, glucose substituted + 24 UDP  (cytosol)
   Genes: C800_RS11425
   MetaNetX MNXR80536

12. Anteisopentadecanoyl-lipoteichoic acid synthesis n=24 linked glucose substituted
   Anteisopentadecanoyllipoteichoic acid (n=24), linked, unsubstituted + 24 UDPglucose <-> Anteisopentadecanoyllipoteichoic acid (n=24), linked, glucose substituted + 24 proton + 24 UDP  (cytosol)
   Genes: C800_RS11425
   MetaNetX MNXR80541

13. Anteisoheptadecanoyl-lipoteichoic acid synthesis n=24 linked glucose substituted
   Anteisoheptadecanoyllipoteichoic acid (n=24), linked, unsubstituted + 24 UDPglucose <-> Anteisoheptadecanoyllipoteichoic acid (n=24), linked, glucose substituted + 24 proton + 24 UDP  (cytosol)
   Genes: C800_RS11425
   MetaNetX MNXR80538

14. Isotetradecanoyl-lipoteichoic acid synthesis n=24 linked glucose substituted
   Isotetradecanoyllipoteichoic acid (n=24), linked, unsubstituted + 24 UDPglucose <-> 24 proton + Isotetradecanoyllipoteichoic acid (n=24), linked, glucose substituted + 24 UDP  (cytosol)
   Genes: C800_RS11425
   MetaNetX MNXR80539

15. Isopentadecanoyl-lipoteichoic acid synthesis n=24 linked glucose substituted
   Isopentadecanoyllipoteichoic acid (n=24), linked, unsubstituted + 24 UDPglucose <-> 24 proton + Isopentadecanoyllipoteichoic acid (n=24), linked, glucose substituted + 24 UDP  (cytosol)
   Genes: C800_RS11425
   MetaNetX MNXR80540

16. Isohexadecanoyl-lipoteichoic acid synthesis n=24 linked glucose substituted
   Isohexadecanoyllipoteichoic acid (n=24), linked, unsubstituted + 24 UDPglucose <-> 24 proton + Isohexadecanoyllipoteichoic acid (n=24), linked, glucose substituted + 24 UDP  (cytosol)
   Genes: C800_RS11425
   MetaNetX MNXR80542

17. Isoheptadecanoyl-lipoteichoic acid synthesis n=24 linked glucose substituted
   Isoheptadecanoyllipoteichoic acid (n=24), linked, unsubstituted + 24 UDPglucose <-> 24 proton + Isoheptadecanoyllipoteichoic acid (n=24), linked, glucose substituted + 24 UDP  (cytosol)
   Genes: C800_RS11425
   MetaNetX MNXR80537

18. myristoyl-lipoteichoic acid synthesis (n=24), linked, N-acetylglucosamine substituted, EC 2.7.8.-
   Myristoyllipoteichoic acid (n=24), linked, unsubstituted + 24 UDP-N-acetyl-alpha-D-glucosamine(2-) <-> 24 proton + Myristoyllipoteichoic acid (n=24), linked, N-acetyl-D-glucosamine + 24 UDP  (cytosol)
   Genes: C800_RS11180
   MetaNetX MNXR67455

19. palmitoyl-lipoteichoic acid synthesis (n=24), linked, N-acetylglucosamine substituted, EC 2.7.8.-
   Palmitoyllipoteichoic acid (n=24), linked, unsubstituted + 24 UDP-N-acetyl-alpha-D-glucosamine(2-) <-> 24 proton + Palmitoyllipoteichoic acid (n=24), linked, N-acetyl-D-glucosamine + 24 UDP  (cytosol)
   Genes: C800_RS11180
   MetaNetX MNXR67454

20. stearoyl-lipoteichoic acid synthesis (n=24), linked, N-acetylglucosamine substituted, EC 2.7.8.-
   Stearoyllipoteichoic acid (n=24), linked, unsubstituted + 24 UDP-N-acetyl-alpha-D-glucosamine(2-) <-> 24 proton + Stearoyllipoteichoic acid (n=24), linked, N-acetyl-D-glucosamine + 24 UDP  (cytosol)
   Genes: C800_RS11180
   MetaNetX MNXR67456

21. anteisopentadecanoyl-lipoteichoic acid synthesis (n=24), linked, N-acetylglucosamine substituted, EC 2.7.8.-
   Anteisopentadecanoyllipoteichoic acid (n=24), linked, unsubstituted + 24 UDP-N-acetyl-alpha-D-glucosamine(2-) <-> Anteisopentadecanoyllipoteichoic acid (n=24), linked, N-acetyl-D-glucosamine + 24 proton + 24 UDP  (cytosol)
   Genes: C800_RS11180
   MetaNetX MNXR67461

22. anteisoheptadecanoyl-lipoteichoic acid synthesis (n=24), linked, N-acetylglucosamine substituted, EC 2.7.8.-
   Anteisoheptadecanoyllipoteichoic acid (n=24), linked, unsubstituted + 24 UDP-N-acetyl-alpha-D-glucosamine(2-) <-> Anteisoheptadecanoyllipoteichoic acid (n=24), linked, N-acetyl-D-glucosamine + 24 proton + 24 UDP  (cytosol)
   Genes: C800_RS11180
   MetaNetX MNXR67458

23. isotetradecanoyl-lipoteichoic acid synthesis (n=24), linked, N-acetylglucosamine substituted, EC 2.7.8.-
   Isotetradecanoyllipoteichoic acid (n=24), linked, unsubstituted + 24 UDP-N-acetyl-alpha-D-glucosamine(2-) <-> 24 proton + Isotetradecanoyllipoteichoic acid (n=24), linked, N-acetyl-D-glucosamine + 24 UDP  (cytosol)
   Genes: C800_RS11180
   MetaNetX MNXR67459

24. isopentadecanoyl-lipoteichoic acid synthesis (n=24), linked, N-acetylglucosamine substituted, EC 2.7.8.-
   Isopentadecanoyllipoteichoic acid (n=24), linked, unsubstituted + 24 UDP-N-acetyl-alpha-D-glucosamine(2-) <-> 24 proton + Isopentadecanoyllipoteichoic acid (n=24), linked, N-acetyl-D-glucosamine + 24 UDP  (cytosol)
   Genes: C800_RS11180
   MetaNetX MNXR67460

25. isohexadecanoyl-lipoteichoic acid synthesis (n=24), linked, N-acetylglucosamine substituted, EC 2.7.8.-
   Isohexadecanoyllipoteichoic acid (n=24), linked, unsubstituted + 24 UDP-N-acetyl-alpha-D-glucosamine(2-) <-> 24 proton + Isohexadecanoyllipoteichoic acid (n=24), linked, N-acetyl-D-glucosamine + 24 UDP  (cytosol)
   Genes: C800_RS11180
   MetaNetX MNXR67462

26. isoheptadecanoyl-lipoteichoic acid synthesis (n=24), linked, N-acetylglucosamine substituted, EC 2.7.8.-
   Isoheptadecanoyllipoteichoic acid (n=24), linked, unsubstituted + 24 UDP-N-acetyl-alpha-D-glucosamine(2-) <-> 24 proton + Isoheptadecanoyllipoteichoic acid (n=24), linked, N-acetyl-D-glucosamine + 24 UDP  (cytosol)
   Genes: C800_RS11180
   MetaNetX MNXR67457

27. teichuronic acid n=45 unlinked GalNAc-GlcA repeated
   45 UDP-N-acetyl-D-galactosamine(2-) + 45 UDP-D-glucuronate <-> 45 proton + teichuronic acid (GlcA + GalNac, 45 repeating unit) + 45 UDP + 45 UMP  (cytosol)
   Genes: unknown genes and C800_RS19080
   MetaNetX MNXR67395

28. UDP-N-acetylenolpyruvoylglucosamine reductase, EC 1.1.1.158
   proton + Nicotinamide adenine dinucleotide phosphate - reduced + UDP-N-acetyl-3-O-(1-carboxyvinyl)-D-glucosamine -> Nicotinamide adenine dinucleotide phosphate + UDP-N-acetylmuramate  (cytosol)
   Genes: C800_RS19370 or WP_008668420.1
   MetaNetX MNXR55988

29. UDP-N-acetylmuramoyl-L-alanine synthetase, EC 6.3.2.8
   L-alanine + ATP + UDP-N-acetylmuramate -> ADP + proton + hydrogenphosphate + UDP-N-acetylmuramoyl-L-alanine  (cytosol)
   Genes: C800_RS13705 or WP_016270368.1
   MetaNetX MNXR55986

30. UDP-N-acetylmuramoyl-L-alanyl-D-glutamate synthetase, EC 6.3.2.9
   ATP + D-Glutamate + UDP-N-acetylmuramoyl-L-alanine -> ADP + proton + hydrogenphosphate + UDP-N-acetylmuramoyl-L-alanyl-D-glutamate  (cytosol)
   Genes: WP_005845317.1 or C800_RS13690
   MetaNetX MNXR5205

31. UDP-N-acetylmuramoyl-L-alanyl-D-glutamate:L-lysine ligase
   ATP + L-lysine + UDP-N-acetylmuramoyl-L-alanyl-D-glutamate <-> ADP + proton + hydrogenphosphate + UDP-N-acetylmuramoyl-L-alanyl-alpha-D-glutamyl-L-lysine  (cytosol)
   Genes: WP_032934734.1 or C800_RS17500

32. UDP-N-acetylmuramoyl-L-alanyl-D-glutamyl-meso-2,6-diaminopimelate synthetase, EC 6.3.2.13
   meso-2,6-Diaminoheptanedioate + ATP + UDP-N-acetylmuramoyl-L-alanyl-D-glutamate -> ADP + proton + hydrogenphosphate + UDP-N-acetylmuramoyl-L-alanyl-D-gamma-glutamyl-meso-2,6-diaminopimelate  (cytosol)
   Genes: C800_RS13680
   MetaNetX MNXR5186

33. UDP-N-acetylmuramoyl-L-alanyl-D-glutamyl-meso-2,6-diaminopimeloyl-D-alanyl-D-alanine synthetase, EC 6.3.2.15
   D-Alanyl-D-alanine + ATP + UDP-N-acetylmuramoyl-L-alanyl-D-gamma-glutamyl-meso-2,6-diaminopimelate -> ADP + proton + hydrogenphosphate + UDP-N-acetylmuramoyl-L-alanyl-D-glutamyl-meso-2,6-diaminopimeloyl-D-alanyl-D-alanine  (cytosol)
   MetaNetX MNXR5251

34. phospho-N-acetylmuramoyl-pentapeptide-transferase (meso-2,6-diaminopimelate), EC 2.7.8.13
   Undecaprenyl phosphate + UDP-N-acetylmuramoyl-L-alanyl-D-glutamyl-meso-2,6-diaminopimeloyl-D-alanyl-D-alanine -> Undecaprenyl-diphospho-N-acetylmuramoyl-L-alanyl-D-glutamyl-meso-2,6-diaminopimeloyl-D-alanyl-D-alanine + UMP  (cytosol)
   Genes: WP_005845319.1 or C800_RS13685
   MetaNetX MNXR4101

35. UDP-N-acetylglucosamine-N-acetylmuramyl-(pentapeptide)pyrophosphoryl-undecaprenol N-acetylglucosamine transferase, EC 2.4.1.227
   UDP-N-acetyl-alpha-D-glucosamine(2-) + Undecaprenyl-diphospho-N-acetylmuramoyl-L-alanyl-D-glutamyl-meso-2,6-diaminopimeloyl-D-alanyl-D-alanine -> proton + Undecaprenyl-diphospho-N-acetylmuramoyl-(N-acetylglucosamine)-L-ala-D-glu-meso-2,6-diaminopimeloyl-D-ala-D-ala + UDP  (cytosol)
   Genes: WP_005845311.1 or C800_RS13700
   MetaNetX MNXR55985

36. glutamine synthetase (uaagmda), EC 6.3.1.2
   ATP + Ammonium + Undecaprenyl-diphospho-N-acetylmuramoyl-(N-acetylglucosamine)-L-ala-D-glu-meso-2,6-diaminopimeloyl-D-ala-D-ala -> ADP + proton + hydrogenphosphate + Undecaprenyl-diphospho-N-acetylmuramoyl-(N-acetylglucosamine)-L-alanyl-D-glutaminyl-meso-2,6-diaminopimeloyl-D-alanyl-D-alanine  (cytosol)
   Genes: C800_RS13360
   MetaNetX MNXR83021

37. Peptidoglycan subunit synthesis
   Peptidoglycan polymer (n-1 subunits) + proton + Undecaprenyl-diphospho-N-acetylmuramoyl-(N-acetylglucosamine)-L-ala-D-glu-meso-2,6-diaminopimeloyl-D-ala-D-ala -> Peptidoglycan polymer (n subunits) + Carbon dioxide + Undecaprenyl diphosphate  (cytosol)
   MetaNetX MNXR67415

38. undecaprenyl-diphosphatase, EC 3.6.1.27
   Water + Undecaprenyl diphosphate -> proton + hydrogenphosphate + Undecaprenyl phosphate  (cytosol)
   Genes: C800_RS00070 or WP_005844017.1
   MetaNetX MNXR55989

39. UDP-N-acetylglucosamine:undecaprenylphosphate N-acetylglucosamine -1-phosphate transferase, EC 2.7.8.33
   UDP-N-acetyl-alpha-D-glucosamine(2-) + Undecaprenyl phosphate -> UMP + Undecaprenyl diphospho N-acetyl-glucosamine  (cytosol)
   Genes: C800_RS11180
   MetaNetX MNXR81467

40. phospho-N-acetylmuramoyl-pentapeptide-transferase (gamma-glutamate), EC 2.7.8.13
   UDP-N-acetylmuramoyl-L-alanyl-gamma-D-glutamyl-L-lysyl-D-alanyl-D-alanine + Undecaprenyl phosphate -> Undecaprenyl-diphospho-N-acetylmuramoyl-L-alanyl-gamma-D-glutamyl-L-lysyl-D-alanyl-D-alanine + UMP  (cytosol)
   Genes: WP_005845319.1 or C800_RS13685
   MetaNetX MNXR55822

41. UDP-N-acetylglucosamine-N-acetylmuramyl-(pentapeptide)pyrophosphoryl-undecaprenol N-acetylglucosamine transferase, EC 2.4.1.227
   Undecaprenyl-diphospho-N-acetylmuramoyl-L-alanyl-gamma-D-glutamyl-L-lysyl-D-alanyl-D-alanine + UDP-N-acetyl-alpha-D-glucosamine(2-) -> proton + Undecaprenyl-diphospho-N-acetylmuramoyl-(N-acetylglucosamine)-L-alanyl-gamma-D-glutamyl-L-lysyl-D-alanyl-D-alanine + UDP  (cytosol)
   Genes: C800_RS13700 or WP_005845311.1
   MetaNetX MNXR55984

42. glutamine synthetase (uaaGgla), EC 6.3.1.2
   ATP + Ammonium + Undecaprenyl-diphospho-N-acetylmuramoyl-(N-acetylglucosamine)-L-alanyl-gamma-D-glutamyl-L-lysyl-D-alanyl-D-alanine -> ADP + proton + hydrogenphosphate + Undecaprenyl-diphospho-N-acetylmuramoyl-(N-acetylglucosamine)-L-alanyl-D-isoglutaminyl-L-lysyl-D-alanyl-D-alanine  (cytosol)
   Genes: C800_RS13360
   MetaNetX MNXR83020

43. Undecaprenyl diphosphate synthase, EC 2.5.1.31
   Farnesyl diphosphate + 8 Isopentenyl diphosphate -> 8 Diphosphate + Undecaprenyl diphosphate  (cytosol)
   Genes: C800_RS00900 or C800_RS07110
   MetaNetX MNXR55990

44. URFGTT, EC 2.1.1.-
   2-Octaprenyl-6-methoxy-1,4-benzoquinone + S-Adenosyl-L-methionine -> 2-Octaprenyl-3-methyl-6-methoxy-1,4-benzoquinone + S-Adenosyl-L-homocysteine + proton  (cytosol)
   Genes: 1235786.3.511_13.peg
   MetaNetX MNXR56039

Subsystem: Cell wall biosynthesis